One subsystem of iSFxv_1172 (pascalaldo/bigg_models_data), a genome-scale metabolic model of an organism or community that the file does not name: 9 reactions and 18 genes.
The model file names no subsystems; reactions are grouped by the subsystem or pathway that their identifiers have in BiGG, VMH, KEGG or MetaCyc, so a group may be only a fragment of its pathway.

- Acetate + ATP <=> Acetyl phosphate + ADP in the cytosol. acetate kinase (EC 2.7.2.1, 2.7.2.15), encoded by SFxv_3462 or SFxv_2617 or SFxv_2082.
- Acetyl-CoA + Phosphate <=> Acetyl phosphate + CoA in the cytosol. phosphotransacetylase (EC 2.3.1.8), encoded by SFxv_2618.
- Ethanol + NAD+ <=> Acetaldehyde + H+ + NADH in the cytosol. alcohol dehydrogenase (ethanol) (EC 1.1.1.1, 1.1.1.71), encoded by SFxv_1955 or SFxv_1413.
- Acetaldehyde + CoA + NAD+ <=> Acetyl-CoA + H+ + NADH in the cytosol. acetaldehyde dehydrogenase (acetylating) (EC 1.2.1.10), encoded by SFxv_1413.
- CoA + 2 flavodoxin semi oxidized + Pyruvate <=> Acetyl-CoA + CO2 + 2 Flavodoxin reduced + H+ in the cytosol. pyruvate synthase, encoded by (SFxv_0671 and SFxv_2038) or (SFxv_3160 and SFxv_2038).
- D-Lactate + NAD+ <=> H+ + NADH + Pyruvate in the cytosol. D-lactate dehydrogenase (EC 1.1.1.28), encoded by SFxv_2450 or SFxv_2031.
- CoA + Pyruvate => Acetyl-CoA + Formate in the cytosol. pyruvate formate lyase (EC 2.3.1.54), encoded by (SFxv_0972 and SFxv_0973) or (SFxv_0972 and SFxv_3461) or (SFxv_4391 and SFxv_4392) or ((SFxv_0972 and SFxv_0973) and SFxv_2898).
- CoA + flavodoxin-oxidized + H+ + Pyruvate => Acetyl-CoA + CO2 + flavodoxin-reduced in the cytosol. Pyruvate flavodoxin oxidoreductase (EC 1.2.7.-, 1.2.7.1), encoded by (SFxv_0671 and SFxv_2038) or (SFxv_3160 and SFxv_2038).
- H+ + Oxaloacetate => CO2 + Pyruvate in the cytosol. oxaloacetate decarboxylase (EC 1.1.1.38, 1.1.1.40, 4.1.1.3), encoded by SFxv_2083.

Genes: SFxv_1413, SFxv_3462, SFxv_2617, SFxv_2082, SFxv_1955, SFxv_2450, SFxv_2031, SFxv_2083, SFxv_0972, SFxv_0973, SFxv_3461, SFxv_4391, SFxv_4392, SFxv_2898, SFxv_0671, SFxv_2038, SFxv_3160, SFxv_2618

Subsystem: Pyruvate metabolism